GCA_000011065.1 (dienerlab/2026_strain_course): aerobic respiration I (cytochrome c)
Organism: an organism or community that the file does not name
21 reactions and 12 genes.

1. quinone reductase (rxn05747_c0), EC 7.1.1.2
   H+ + NADH + Menaquinone 7 => NAD + mql7  (cytosol)
   Genes: AE015928_1_2871

2. NADH:ubiquinone oxidoreductase (rxn06108_c0), EC 7.1.1.2
   H+ + NADH + Q => NAD + QH2  (cytosol)
   Genes: ((AE015928_1_1184 or AE015928_1_128) and AE015928_1_1185 and AE015928_1_1189 and AE015928_1_1190 and AE015928_1_4163 and AE015928_1_4164 and AE015928_1_4165 and AE015928_1_4169 and AE015928_1_4170) or AE015928_1_2871

3. NADH dehydrogenase (ubiquinone-8 & 3 protons) (periplasm) (rxn08972_c0), EC 7.1.1.2
   5 H+ [cytosol] + NADH [cytosol] + Ubiquinone-8 [cytosol] <=> NAD [cytosol] + 4 H+ [extracellular space] + Ubiquinol-8 [cytosol]
   Genes: AE015928_1_2871

4. dihydronicotinamide adenine dinucleotide-coenzyme Q reductase (rxn08975_c0), EC 7.1.1.2
   H+ + NADH + Ubiquinone-8 => NAD + Ubiquinol-8  (cytosol)
   Genes: AE015928_1_2871

5. Complex I dehydrogenase (rxn09523_c0), EC 7.1.1.2
   H+ + NADH + Ubiquinone-6 => NAD + Ubiquinol-6  (cytosol)
   Genes: AE015928_1_2871

6. NADH dehydrogenase (menaquinone-7 & 4 protons) (rxn13727_c0), EC 7.1.1.2
   5 H+ [cytosol] + NADH [cytosol] + Menaquinone 7 [cytosol] => NAD [cytosol] + 4 H+ [extracellular space] + mql7 [cytosol]
   Genes: AE015928_1_2871

7. NADH dehydrogenase (methylmenaquinone7 & no proton) (rxn13728_c0), EC 7.1.1.2
   H+ + NADH + methylmenaquinone 7 => NAD + methymenaquinol 7  (cytosol)
   Genes: AE015928_1_2871

8. NADH dehydrogenase (methylmenaquinone-7 & 4 protons) (rxn13729_c0), EC 7.1.1.2
   5 H+ [cytosol] + NADH [cytosol] + methylmenaquinone 7 [cytosol] <=> NAD [cytosol] + 4 H+ [extracellular space] + methymenaquinol 7 [cytosol]
   Genes: AE015928_1_2871

9. fumarate reductase (rxn08527_c0), EC 1.3.5.1
   Fumarate + Menaquinol 8 => Succinate + Menaquinone 8  (cytosol)
   Genes: AE015928_1_3262

10. fumarate reductase complex (i.e. FRD, involved in anaerobic respiration, repressed in aerobic respiration) (rxn09272_c0), EC 1.3.5.1
   Succinate + Ubiquinone-8 => Fumarate + Ubiquinol-8  (cytosol)
   Genes: AE015928_1_3262

11. fumarate reductase (rxn08528_c0), EC 1.3.5.1
   Fumarate + 2-Demethylmenaquinol 8 => Succinate + 2-Demethylmenaquinone 8  (cytosol)
   Genes: AE015928_1_3262

12. Succinic dehydrogenase (rxn09417_c0), EC 1.3.5.1
   Succinate + Ubiquinone-6 => Fumarate + Ubiquinol-6  (cytosol)
   Genes: AE015928_1_3262

13. fumarate reductase (rxn10619_c0), EC 1.3.5.1
   Fumarate + Menaquinol6 => Succinate + Menaquinone6  (cytosol)
   Genes: AE015928_1_3262

14. succinate dehydrogenase (menaquinol 7:0 proton) (rxn13706_c0), EC 1.3.5.1
   Fumarate [cytosol] + mql7 [extracellular space] <=> Succinate [cytosol] + Menaquinone 7 [extracellular space]
   Genes: AE015928_1_3262

15. succinate dehydrogenase (methylmenaquinol 7: 0proton) (rxn13707_c0), EC 1.3.5.1
   Fumarate [cytosol] + methymenaquinol 7 [extracellular space] => Succinate [cytosol] + methylmenaquinone 7 [extracellular space]
   Genes: AE015928_1_3262

16. quinone reductase (rxn08976_c0), EC 7.1.1.2
   H+ + NADH + 2-Demethylmenaquinone 8 => NAD + 2-Demethylmenaquinol 8  (cytosol)
   Genes: AE015928_1_2871

17. NADH dehydrogenase (demethylmenaquinone-8 & 3 protons) (periplasm) (rxn08974_c0), EC 7.1.1.2
   NAD [cytosol] + 3 H+ [extracellular space] + 2-Demethylmenaquinol 8 [cytosol] => 4 H+ [cytosol] + NADH [cytosol] + 2-Demethylmenaquinone 8 [cytosol]
   Genes: AE015928_1_2871

18. NADH dehydrogenase (demethylmenaquinone-8 & 2.8 protons) (rxn10124_c0), EC 7.1.1.2
   3.8 H+ [cytosol] + NADH [cytosol] + 2-Demethylmenaquinone 8 [cytosol] => NAD [cytosol] + 2.8 H+ [extracellular space] + 2-Demethylmenaquinol 8 [cytosol]
   Genes: AE015928_1_2871

19. NADH dehydrogenase (menaquinone-8 & 0 protons) (rxn08971_c0), EC 7.1.1.2
   H+ + NADH + Menaquinone 8 => NAD + Menaquinol 8  (cytosol)
   Genes: AE015928_1_2871

20. NADH dehydrogenase (menaquinone-8 & 3 protons) (periplasm) (rxn08973_c0), EC 7.1.1.2
   NAD [cytosol] + 3 H+ [extracellular space] + Menaquinol 8 [cytosol] => 4 H+ [cytosol] + NADH [cytosol] + Menaquinone 8 [cytosol]
   Genes: AE015928_1_2871

21. NADH dehydrogenase (menaquinone-8 & 2 protons) (rxn10123_c0), EC 7.1.1.2
   3 H+ [cytosol] + NADH [cytosol] + Menaquinone 8 [cytosol] => NAD [cytosol] + 2 H+ [extracellular space] + Menaquinol 8 [cytosol]
   Genes: AE015928_1_2871